model_modified (SysBioChalmers/EnzymeConstrained_humanModels): Arachidonic acid metabolism
Organism: Homo sapiens
112 reactions and 103 genes.

1. HMR_0931, EC 1.14.14.1
   arachidonate + H+ + NADPH + O2 => 7-HETE + H2O + NADP+  (cytosol)
   Genes: CYP3A43 or CYP2D6 or CYP3A5 or CYP2C18 or CYP2E1 or CYP2J2 or CYP19A1 or CYP1B1 or CYP2C9 or CYP2C8 or CYP1A1 or CYP1A2 or CYP4B1 or CYP2U1 or CYP3A4 or CYP3A7 or CYP2S1 or CYP4F11 or CYP4Z1 or CYP4F12 or CYP4X1 or CYP4F8 or CYP2B6 or CYP2F1 or CYP2A13 or CYP2A7 or CYP2A6

2. HMR_0932, EC 1.14.14.1
   arachidonate + H+ + NADPH + O2 => 8-HETE + H2O + NADP+  (cytosol)
   Genes: CYP3A43 or CYP2D6 or CYP3A5 or CYP2C18 or CYP2E1 or CYP2J2 or CYP19A1 or CYP1B1 or CYP2C9 or CYP2C8 or CYP1A1 or CYP1A2 or CYP4B1 or CYP2U1 or CYP3A4 or CYP3A7 or CYP2S1 or CYP4F11 or CYP4Z1 or CYP4F12 or CYP4X1 or CYP4F8 or CYP2B6 or CYP2F1 or CYP2A13 or CYP2A7 or CYP2A6

3. HMR_0933, EC 1.14.14.1
   arachidonate + H+ + NADPH + O2 => 9-HETE + H2O + NADP+  (cytosol)
   Genes: CYP3A43 or CYP2D6 or CYP3A5 or CYP2C18 or CYP2E1 or CYP2J2 or CYP19A1 or CYP1B1 or CYP2C9 or CYP2C8 or CYP1A1 or CYP1A2 or CYP4B1 or CYP2U1 or CYP3A4 or CYP3A7 or CYP2S1 or CYP4F11 or CYP4Z1 or CYP4F12 or CYP4X1 or CYP4F8 or CYP2B6 or CYP2F1 or CYP2A13 or CYP2A7 or CYP2A6

4. HMR_0934, EC 1.14.14.1
   arachidonate + H+ + NADPH + O2 => 10-HETE + H2O + NADP+  (cytosol)
   Genes: CYP3A43 or CYP2D6 or CYP3A5 or CYP2C18 or CYP2E1 or CYP2J2 or CYP19A1 or CYP1B1 or CYP2C9 or CYP2C8 or CYP1A1 or CYP1A2 or CYP4B1 or CYP2U1 or CYP3A4 or CYP3A7 or CYP2S1 or CYP4F11 or CYP4Z1 or CYP4F12 or CYP4X1 or CYP4F8 or CYP2B6 or CYP2F1 or CYP2A13 or CYP2A7 or CYP2A6

5. HMR_0935, EC 1.14.14.1
   arachidonate + H+ + NADPH + O2 => 11-HETE + H2O + NADP+  (cytosol)
   Genes: CYP3A43 or CYP2D6 or CYP3A5 or CYP2C18 or CYP2E1 or CYP2J2 or CYP19A1 or CYP1B1 or CYP2C9 or CYP2C8 or CYP1A1 or CYP1A2 or CYP4B1 or CYP2U1 or CYP3A4 or CYP3A7 or CYP2S1 or CYP4F11 or CYP4Z1 or CYP4F12 or CYP4X1 or CYP4F8 or CYP2B6 or CYP2F1 or CYP2A13 or CYP2A7 or CYP2A6

6. HMR_0936, EC 1.14.14.1
   arachidonate + H+ + NADPH + O2 => 13-HETE + H2O + NADP+  (cytosol)
   Genes: CYP3A43 or CYP2D6 or CYP3A5 or CYP2C18 or CYP2E1 or CYP2J2 or CYP19A1 or CYP1B1 or CYP2C9 or CYP2C8 or CYP1A1 or CYP1A2 or CYP4B1 or CYP2U1 or CYP3A4 or CYP3A7 or CYP2S1 or CYP4F11 or CYP4Z1 or CYP4F12 or CYP4X1 or CYP4F8 or CYP2B6 or CYP2F1 or CYP2A13 or CYP2A7 or CYP2A6

7. HMR_0937, EC 1.14.14.1
   arachidonate + H+ + NADPH + O2 => 16(R)-HETE + H2O + NADP+  (cytosol)
   Genes: CYP3A43 or CYP2D6 or CYP3A5 or CYP2C18 or CYP2E1 or CYP2J2 or CYP19A1 or CYP1B1 or CYP2C9 or CYP2C8 or CYP1A1 or CYP1A2 or CYP4B1 or CYP2U1 or CYP3A4 or CYP3A7 or CYP2S1 or CYP4F11 or CYP4Z1 or CYP4F12 or CYP4X1 or CYP4F8 or CYP2B6 or CYP2F1 or CYP2A13 or CYP2A7 or CYP2A6

8. HMR_0938, EC 1.14.14.1
   arachidonate + H+ + NADPH + O2 => 17-HETE + H2O + NADP+  (cytosol)
   Genes: CYP3A43 or CYP2D6 or CYP3A5 or CYP2C18 or CYP2E1 or CYP2J2 or CYP19A1 or CYP1B1 or CYP2C9 or CYP2C8 or CYP1A1 or CYP1A2 or CYP4B1 or CYP2U1 or CYP3A4 or CYP3A7 or CYP2S1 or CYP4F11 or CYP4Z1 or CYP4F12 or CYP4X1 or CYP4F8 or CYP2B6 or CYP2F1 or CYP2A13 or CYP2A7 or CYP2A6

9. HMR_0939, EC 1.14.14.1
   arachidonate + H+ + NADPH + O2 => 18-HETE + H2O + NADP+  (cytosol)
   Genes: CYP3A43 or CYP2D6 or CYP3A5 or CYP2C18 or CYP2E1 or CYP2J2 or CYP19A1 or CYP1B1 or CYP2C9 or CYP2C8 or CYP1A1 or CYP1A2 or CYP4B1 or CYP2U1 or CYP3A4 or CYP3A7 or CYP2S1 or CYP4F11 or CYP4Z1 or CYP4F12 or CYP4X1 or CYP4F8 or CYP2B6 or CYP2F1 or CYP2A13 or CYP2A7 or CYP2A6

10. HMR_0940, EC 1.14.14.1
   arachidonate + H+ + NADPH + O2 => 19(S)-HETE + H2O + NADP+  (cytosol)
   Genes: CYP3A43 or CYP2D6 or CYP3A5 or CYP2C18 or CYP2E1 or CYP2J2 or CYP19A1 or CYP1B1 or CYP2C9 or CYP2C8 or CYP1A1 or CYP1A2 or CYP4B1 or CYP2U1 or CYP3A4 or CYP3A7 or CYP2S1 or CYP4F11 or CYP4Z1 or CYP4F12 or CYP4X1 or CYP4F8 or CYP2B6 or CYP2F1 or CYP2A13 or CYP2A7 or CYP2A6

11. Unspecific Monooxygenase, EC 1.14.14.1
   arachidonate + H+ + NADPH + O2 => 5,6-EET + H2O + NADP+  (cytosol)
   Genes: CYP3A43 or CYP2D6 or CYP3A5 or CYP2C18 or CYP2E1 or CYP2J2 or CYP19A1 or CYP1B1 or CYP2C9 or CYP2C8 or CYP1A1 or CYP1A2 or CYP4B1 or CYP2U1 or CYP3A4 or CYP3A7 or CYP2S1 or CYP4F11 or CYP4Z1 or CYP4F12 or CYP4X1 or CYP4F8 or CYP2B6 or CYP2F1 or CYP2A13 or CYP2A7 or CYP2A6

12. HMR_0945, EC 3.3.2.9, 3.3.2.10
   5,6-EET + H2O => 5,6-DHET  (cytosol)
   Genes: EPHX2 or EPHX1

13. HMR_0943, EC 1.14.14.1
   arachidonate + FADH2 + O2 => 5,6-EET + FAD + H2O  (cytosol)
   Genes: CYP3A43 or CYP2D6 or CYP3A5 or CYP2C18 or CYP2E1 or CYP2J2 or CYP19A1 or CYP1B1 or CYP2C9 or CYP2C8 or CYP1A1 or CYP1A2 or CYP4B1 or CYP2U1 or CYP3A4 or CYP3A7 or CYP2S1 or CYP4F11 or CYP4Z1 or CYP4F12 or CYP4X1 or CYP4F8 or CYP2B6 or CYP2F1 or CYP2A13 or CYP2A7 or CYP2A6
   Evidence: PMID 8651708

14. HMR_0944, EC 1.14.14.1
   arachidonate + FADH2 + O2 => 5,6-EET + FAD + H2O  (endoplasmic reticulum)
   Genes: CYP3A43 or CYP2D6 or CYP3A5 or CYP2C18 or CYP2E1 or CYP2J2 or CYP19A1 or CYP1B1 or CYP2C9 or CYP2C8 or CYP1A1 or CYP1A2 or CYP4B1 or CYP2U1 or CYP3A4 or CYP3A7 or CYP2S1 or CYP4F11 or CYP4Z1 or CYP4F12 or CYP4X1 or CYP4F8 or CYP2B6 or CYP2F1 or CYP2A13 or CYP2A7 or CYP2A6
   Evidence: PMID 8651708

15. Unspecific Monooxygenase, EC 1.14.14.1
   arachidonate + H+ + NADPH + O2 => 8,9-EET + H2O + NADP+  (cytosol)
   Genes: CYP3A43 or CYP2D6 or CYP3A5 or CYP2C18 or CYP2E1 or CYP2J2 or CYP19A1 or CYP1B1 or CYP2C9 or CYP2C8 or CYP1A1 or CYP1A2 or CYP4B1 or CYP2U1 or CYP3A4 or CYP3A7 or CYP2S1 or CYP4F11 or CYP4Z1 or CYP4F12 or CYP4X1 or CYP4F8 or CYP2B6 or CYP2F1 or CYP2A13 or CYP2A7 or CYP2A6

16. HMR_0949, EC 3.3.2.9, 3.3.2.10
   8,9-EET + H2O => 8,9-DHET  (cytosol)
   Genes: EPHX2 or EPHX1

17. HMR_0947, EC 1.14.14.1
   arachidonate + FADH2 + O2 => 8,9-EET + FAD + H2O  (cytosol)
   Genes: CYP3A43 or CYP2D6 or CYP3A5 or CYP2C18 or CYP2E1 or CYP2J2 or CYP19A1 or CYP1B1 or CYP2C9 or CYP2C8 or CYP1A1 or CYP1A2 or CYP4B1 or CYP2U1 or CYP3A4 or CYP3A7 or CYP2S1 or CYP4F11 or CYP4Z1 or CYP4F12 or CYP4X1 or CYP4F8 or CYP2B6 or CYP2F1 or CYP2A13 or CYP2A7 or CYP2A6
   Evidence: PMID 8651708

18. HMR_0948, EC 1.14.14.1
   arachidonate + FADH2 + O2 => 8,9-EET + FAD + H2O  (endoplasmic reticulum)
   Genes: CYP3A43 or CYP2D6 or CYP3A5 or CYP2C18 or CYP2E1 or CYP2J2 or CYP19A1 or CYP1B1 or CYP2C9 or CYP2C8 or CYP1A1 or CYP1A2 or CYP4B1 or CYP2U1 or CYP3A4 or CYP3A7 or CYP2S1 or CYP4F11 or CYP4Z1 or CYP4F12 or CYP4X1 or CYP4F8 or CYP2B6 or CYP2F1 or CYP2A13 or CYP2A7 or CYP2A6
   Evidence: PMID 8651708

19. HMR 0950, EC 1.14.14.1
   arachidonate + H+ + NADPH + O2 => 11,12-EET + H2O + NADP+  (cytosol)
   Genes: CYP3A43 or CYP2D6 or CYP3A5 or CYP2C18 or CYP2E1 or CYP2J2 or CYP19A1 or CYP1B1 or CYP2C9 or CYP2C8 or CYP1A1 or CYP1A2 or CYP4B1 or CYP2U1 or CYP3A4 or CYP3A7 or CYP2S1 or CYP4F11 or CYP4Z1 or CYP4F12 or CYP4X1 or CYP4F8 or CYP2B6 or CYP2F1 or CYP2A13 or CYP2A7 or CYP2A6

20. HMR_0953, EC 3.3.2.9, 3.3.2.10
   11,12-EET + H2O => 11,12-DHET  (cytosol)
   Genes: EPHX2 or EPHX1

21. HMR_1065, EC 1.1.1.35, 1.3.3.6, 2.3.1.154, 2.3.1.16, 3.1.2.2, 4.2.1.17, 5.1.99.4, 6.2.1.-
   11,12-EET + ATP + CoA + H+ + 2 H2O + NAD+ + O2 => 9,10-epoxy-(6Z,12Z)-octadecadienoic acid + acetyl-CoA + AMP + H2O2 + NADH + PPi  (cytosol)
   Genes: ACAA1 or HSD17B10 or HADHA or ACOX3 or ACOT7 or ACOT8 or ACOT2 or ECHS1 or SLC27A1 or HSD17B4 or BAAT or HADHB or HADH or SLC27A2 or SLC27A3 or AASDH or ACOX1 or ACSF2 or SLC27A4 or ACAA2 or ACSF3 or ACOT4 or ACOT1 or AMACR

22. HMR_1066, EC 1.1.1.35, 1.3.3.6, 2.3.1.154, 2.3.1.16, 3.1.2.2, 4.2.1.17, 5.1.99.4, 6.2.1.-
   9,10-epoxy-(6Z,12Z)-octadecadienoic acid + ATP + CoA + 2 H2O + NAD+ + O2 => 7,8-epoxy-(4Z,10Z)-hexadecadienoic acid + acetyl-CoA + AMP + H+ + H2O2 + NADH + PPi  (cytosol)
   Genes: ACAA1 or HSD17B10 or HADHA or ACOX3 or ACOT7 or ACOT8 or ACOT2 or ECHS1 or SLC27A1 or HSD17B4 or BAAT or HADHB or HADH or SLC27A2 or SLC27A3 or AASDH or ACOX1 or ACSF2 or SLC27A4 or ACAA2 or ACSF3 or ACOT4 or ACOT1 or AMACR

23. HMR_1067, EC 1.1.1.35, 1.3.3.6, 2.3.1.154, 2.3.1.16, 3.1.2.2, 4.2.1.17, 5.1.99.4, 6.2.1.-
   7,8-epoxy-(4Z,10Z)-hexadecadienoic acid + ATP + CoA + H+ + 2 H2O + NAD+ + O2 => 5,6-epoxy-(8Z)-tetradecenoic acid + acetyl-CoA + AMP + H2O2 + NADH + PPi  (cytosol)
   Genes: ACAA1 or HSD17B10 or HADHA or ACOX3 or ACOT7 or ACOT8 or ACOT2 or ECHS1 or SLC27A1 or HSD17B4 or BAAT or HADHB or HADH or SLC27A2 or SLC27A3 or AASDH or ACOX1 or ACSF2 or SLC27A4 or ACAA2 or ACSF3 or ACOT4 or ACOT1 or AMACR

24. HMR_0951, EC 1.14.14.1
   arachidonate + FADH2 + O2 => 11,12-EET + FAD + H2O  (cytosol)
   Genes: CYP3A43 or CYP2D6 or CYP3A5 or CYP2C18 or CYP2E1 or CYP2J2 or CYP19A1 or CYP1B1 or CYP2C9 or CYP2C8 or CYP1A1 or CYP1A2 or CYP4B1 or CYP2U1 or CYP3A4 or CYP3A7 or CYP2S1 or CYP4F11 or CYP4Z1 or CYP4F12 or CYP4X1 or CYP4F8 or CYP2B6 or CYP2F1 or CYP2A13 or CYP2A7 or CYP2A6
   Evidence: PMID 8651708

25. HMR 0954, EC 1.14.14.1
   arachidonate + H+ + NADPH + O2 => 14,15-EET + H2O + NADP+  (cytosol)
   Genes: CYP3A43 or CYP2D6 or CYP3A5 or CYP2C18 or CYP2E1 or CYP2J2 or CYP19A1 or CYP1B1 or CYP2C9 or CYP2C8 or CYP1A1 or CYP1A2 or CYP4B1 or CYP2U1 or CYP3A4 or CYP3A7 or CYP2S1 or CYP4F11 or CYP4Z1 or CYP4F12 or CYP4X1 or CYP4F8 or CYP2B6 or CYP2F1 or CYP2A13 or CYP2A7 or CYP2A6

26. HMR_0957, EC 3.3.2.9, 3.3.2.10
   14,15-EET + H2O => 14,15-DHET  (cytosol)
   Genes: EPHX2 or EPHX1

27. HMR_1068, EC 1.1.1.35, 1.3.3.6, 2.3.1.154, 2.3.1.16, 3.1.2.2, 4.2.1.17, 5.1.99.4, 6.2.1.-
   14,15-EET + ATP + CoA + H+ + 2 H2O + NAD+ + O2 => 12,13-epoxy-(6Z,9Z)-octadecadienoic acid + acetyl-CoA + AMP + H2O2 + NADH + PPi  (cytosol)
   Genes: ACAA1 or HSD17B10 or HADHA or ACOX3 or ACOT7 or ACOT8 or ACOT2 or ECHS1 or SLC27A1 or HSD17B4 or BAAT or HADHB or HADH or SLC27A2 or SLC27A3 or AASDH or ACOX1 or ACSF2 or SLC27A4 or ACAA2 or ACSF3 or ACOT4 or ACOT1 or AMACR

28. HMR_1069, EC 1.1.1.35, 1.3.3.6, 2.3.1.154, 2.3.1.16, 3.1.2.2, 4.2.1.17, 5.1.99.4, 6.2.1.-
   12,13-epoxy-(6Z,9Z)-octadecadienoic acid + ATP + CoA + 2 H2O + NAD+ + O2 => 10,11-epoxy-(4Z,7Z)-hexadecadienoic acid + acetyl-CoA + AMP + 2 H+ + H2O2 + NADH + PPi  (cytosol)
   Genes: ACAA1 or HSD17B10 or HADHA or ACOX3 or ACOT7 or ACOT8 or ACOT2 or ECHS1 or SLC27A1 or HSD17B4 or BAAT or HADHB or HADH or SLC27A2 or SLC27A3 or AASDH or ACOX1 or ACSF2 or SLC27A4 or ACAA2 or ACSF3 or ACOT4 or ACOT1 or AMACR

29. HMR_1070, EC 1.1.1.35, 1.3.3.6, 2.3.1.154, 2.3.1.16, 3.1.2.2, 4.2.1.17, 5.1.99.4, 6.2.1.-
   10,11-epoxy-(4Z,7Z)-hexadecadienoic acid + ATP + CoA + H+ + 2 H2O + NAD+ + O2 => 8,9-epoxy-(5Z)-tetradecenoic acid + acetyl-CoA + AMP + H2O2 + NADH + PPi  (cytosol)
   Genes: ACAA1 or HSD17B10 or HADHA or ACOX3 or ACOT7 or ACOT8 or ACOT2 or ECHS1 or SLC27A1 or HSD17B4 or BAAT or HADHB or HADH or SLC27A2 or SLC27A3 or AASDH or ACOX1 or ACSF2 or SLC27A4 or ACAA2 or ACSF3 or ACOT4 or ACOT1 or AMACR

30. HMR_0955, EC 1.14.14.1
   arachidonate + FADH2 + O2 => 14,15-EET + FAD + H2O  (cytosol)
   Genes: CYP3A43 or CYP2D6 or CYP3A5 or CYP2C18 or CYP2E1 or CYP2J2 or CYP19A1 or CYP1B1 or CYP2C9 or CYP2C8 or CYP1A1 or CYP1A2 or CYP4B1 or CYP2U1 or CYP3A4 or CYP3A7 or CYP2S1 or CYP4F11 or CYP4Z1 or CYP4F12 or CYP4X1 or CYP4F8 or CYP2B6 or CYP2F1 or CYP2A13 or CYP2A7 or CYP2A6
   Evidence: PMID 8651708

31. HMR_0956, EC 1.14.14.1
   arachidonate + FADH2 + O2 => 14,15-EET + FAD + H2O  (endoplasmic reticulum)
   Genes: CYP3A43 or CYP2D6 or CYP3A5 or CYP2C18 or CYP2E1 or CYP2J2 or CYP19A1 or CYP1B1 or CYP2C9 or CYP2C8 or CYP1A1 or CYP1A2 or CYP4B1 or CYP2U1 or CYP3A4 or CYP3A7 or CYP2S1 or CYP4F11 or CYP4Z1 or CYP4F12 or CYP4X1 or CYP4F8 or CYP2B6 or CYP2F1 or CYP2A13 or CYP2A7 or CYP2A6
   Evidence: PMID 8651708

32. HMR_0958, EC 1.13.11.34
   arachidonate + O2 => 5(S)-HPETE  (cytosol)
   Genes: ALOX5
   Evidence: PMID 3118366, 3164719, 3006030

33. HMR_0959, EC 1.13.11.34
   5(S)-HPETE => H2O + leukotriene A4  (cytosol)
   Genes: ALOX5
   Evidence: PMID 3164719, 3118366, 3006030

34. Glutathione Peroxidase, EC 1.11.1.9
   5(S)-HPETE + 2 GSH => 5(S)-HETE + GSSG + H2O  (cytosol)
   Genes: GPX7 or PRDX6 or GPX8 or GPX4 or GPX2 or GPX6 or GPX3 or GPX5 or GPX1

35. HMR_0961, EC 1.13.11.31
   5(S)-HETE + 2 H+ + O2 => H2O + leukotriene B4  (cytosol)
   Genes: ALOX12
   Evidence: PMID 1326548, 7929234

36. Carbonyl Reductase (NADPH), EC 1.1.1.184
   leukotriene B4 + NADP+ <=> 5-oxo-12-HETE + H+ + NADPH  (cytosol)
   Genes: CBR1 or CBR3
   Evidence: PMID 1326548, 7929234

37. HMR 0979
   5-oxo-12-HETE <=> 5-oxo-6-trans-LTB4  (cytosol)
   Evidence: PMID 1326548, 7929234

38. Carbonyl Reductase (NADPH), EC 1.1.1.184
   5,12-DiHETE + NADP+ <=> 5-oxo-12-HETE + H+ + NADPH  (cytosol)
   Genes: DHRS4 or CBR1 or CBR3
   Evidence: PMID 7929234, 1326548

39. HMR_0969, EC 1.14.13.30
   5(S)-HETE + H+ + NADPH + O2 => 20-hydroxy-5S-HETE + H2O + NADP+  (cytosol)
   Genes: CYP4F11 or CYP4F22 or CYP4F2 or CYP4F8 or CYP4F3
   Evidence: PMID 7929234, 1326548

40. HMR_0971, EC 1.13.11.34
   5(S)-HETE + 2 H+ + O2 => 5,15-DiHETE + H2O  (cytosol)
   Genes: ALOX5
   Evidence: PMID 1326548, 7929234

41. HMR_0973, EC 1.1.1.184
   5(S)-HETE + NADP+ <=> 5-oxo-ETE + H+ + NADPH  (cytosol)
   Genes: DHRS4 or CBR1 or CBR3
   Evidence: PMID 1326548, 7929234

42. HMR_0976, EC 1.13.11.31
   5-oxo-ETE + 2 H+ + O2 => 5-oxo-12-HETE + H2O  (cytosol)
   Genes: ALOX12
   Evidence: PMID 7929234, 1326548

43. Arachidonate 12-Lipoxygenase, EC 1.13.11.31
   2 5-oxo-ETE + O2 => 2 5-oxo-12-HETE  (cytosol)
   Genes: ALOX12
   Evidence: PMID 1326548, 7929234

44. Glutathione Peroxidase, EC 1.11.1.9
   5(S)-HPETE + 2 GSH => 5(S)-HETE + GSSG + H2O  (mitochondria)
   Genes: GPX7 or PRDX6 or GPX8 or GPX4 or GPX2 or GPX6 or GPX3 or GPX5 or GPX1

45. HMR_0964, EC 1.13.11.31
   5(S)-HETE + 2 H+ + O2 => H2O + leukotriene B4  (mitochondria)
   Genes: ALOX12
   Evidence: PMID 1326548, 7929234

46. Carbonyl Reductase (NADPH), EC 1.1.1.184
   leukotriene B4 + NADP+ <=> H+ + NADPH + 5-oxo-12-HETE  (mitochondria)
   Genes: DHRS4
   Evidence: PMID 1326548, 7929234

47. Carbonyl Reductase (NADPH), EC 1.1.1.184
   5(S)-HETE + NADP+ <=> H+ + NADPH + 5-oxo-ETE  (mitochondria)
   Genes: DHRS4
   Evidence: PMID 1326548, 7929234

48. HMR_0967, EC 1.13.11.31
   5(S)-HETE + 2 H+ + O2 => H2O + leukotriene B4  (endoplasmic reticulum)
   Genes: ALOX12
   Evidence: PMID 1326548, 7929234

49. Leukotriene-B4 20-Monooxygenase, EC 1.14.13.30
   5,12-DiHETE + H+ + NADPH + O2 => 5,12,20-TriHETE + H2O + NADP+  (cytosol)
   Genes: CYP4F11 or CYP4F22 or CYP4F2 or CYP4F8 or CYP4F3
   Evidence: PMID 9837935, 2377602, 10224163

50. HMR_0983, EC 1.13.11.33
   arachidonate + O2 => 15(S)-HPETE  (cytosol)
   Genes: ALOX15 or ALOX15B

51. HMR_0991, EC 1.14.14.1
   15(S)-HPETE <=> 15H-11,12-EETA  (cytosol)
   Genes: CYP3A43 or CYP2D6 or CYP3A5 or CYP2C18 or CYP2E1 or CYP2J2 or CYP19A1 or CYP1B1 or CYP2C9 or CYP2C8 or CYP1A1 or CYP1A2 or CYP4B1 or CYP2U1 or CYP3A4 or CYP3A7 or CYP2S1 or CYP4F11 or CYP4Z1 or CYP4F12 or CYP4X1 or CYP4F8 or CYP2B6 or CYP2F1 or CYP2A13 or CYP2A7 or CYP2A6

52. HMR_0992, EC 1.14.14.1
   11,12,15-THETA <=> 15H-11,12-EETA + H2O  (cytosol)
   Genes: CYP3A43 or CYP2D6 or CYP3A5 or CYP2C18 or CYP2E1 or CYP2J2 or CYP19A1 or CYP1B1 or CYP2C9 or CYP2C8 or CYP1A1 or CYP1A2 or CYP4B1 or CYP2U1 or CYP3A4 or CYP3A7 or CYP2S1 or CYP4F11 or CYP4Z1 or CYP4F12 or CYP4X1 or CYP4F8 or CYP2B6 or CYP2F1 or CYP2A13 or CYP2A7 or CYP2A6

53. HMR_0993, EC 1.14.14.1
   11h-14,15-EETA <=> 15(S)-HPETE  (cytosol)
   Genes: CYP3A43 or CYP2D6 or CYP3A5 or CYP2C18 or CYP2E1 or CYP2J2 or CYP19A1 or CYP1B1 or CYP2C9 or CYP2C8 or CYP1A1 or CYP1A2 or CYP4B1 or CYP2U1 or CYP3A4 or CYP3A7 or CYP2S1 or CYP4F11 or CYP4Z1 or CYP4F12 or CYP4X1 or CYP4F8 or CYP2B6 or CYP2F1 or CYP2A13 or CYP2A7 or CYP2A6

54. HMR_1010, EC 1.13.11.31
   14,15-DiHETE <=> 15(S)-HPETE  (cytosol)
   Genes: ALOX12
   Evidence: PMID 10224163

55. HMR_1015, EC 1.13.11.34
   15(S)-HPETE + O2 => 5,6-epoxytetraene + H2O2  (cytosol)
   Genes: ALOX5
   Evidence: PMID 9870464, 11323741

56. HMR_1020, EC 3.3.2.9, 3.3.2.10
   5,6-epoxytetraene + H2O <=> lipoxin B4  (cytosol)
   Genes: EPHX2 or EPHX1
   Evidence: PMID 11323741, 9870464

57. HMR_1025, EC 3.3.2.9, 3.3.2.10
   5,6-epoxytetraene + H2O <=> lipoxin A4  (cytosol)
   Genes: EPHX2 or EPHX1
   Evidence: PMID 9870464, 11323741

58. Arachidonate 15-Lipoxygenase, EC 1.13.11.33
   arachidonate + O2 => 15(S)-HPETE  (nucleus)
   Genes: ALOX15 or ALOX15B

59. HMR_1011, EC 1.13.11.31
   14,15-DiHETE <=> 15(S)-HPETE  (nucleus)
   Genes: ALOX12
   Evidence: PMID 10224163

60. HMR_1016, EC 1.13.11.34
   15(S)-HPETE + O2 => 5,6-epoxytetraene + H2O2  (nucleus)
   Genes: ALOX5
   Evidence: PMID 9870464, 11323741

61. HMR_1021, EC 3.3.2.9, 3.3.2.10
   5,6-epoxytetraene + H2O <=> lipoxin B4  (nucleus)
   Genes: EPHX2 or EPHX1
   Evidence: PMID 11323741, 9870464

62. HMR_1026, EC 3.3.2.9, 3.3.2.10
   5,6-epoxytetraene + H2O <=> lipoxin A4  (nucleus)
   Genes: EPHX2 or EPHX1
   Evidence: PMID 9870464, 11323741

63. Arachidonate 15-Lipoxygenase, EC 1.13.11.33
   arachidonate + O2 => 15(S)-HPETE  (endoplasmic reticulum)
   Genes: ALOX15 or ALOX15B

64. HMR_1017, EC 1.13.11.34
   15(S)-HPETE + O2 => 5,6-epoxytetraene + H2O2  (endoplasmic reticulum)
   Genes: ALOX5
   Evidence: PMID 9870464, 11323741

65. HMR_1022, EC 3.3.2.9, 3.3.2.10
   5,6-epoxytetraene + H2O <=> lipoxin B4  (endoplasmic reticulum)
   Genes: EPHX2 or EPHX1
   Evidence: PMID 11323741, 9870464

66. HMR_1027, EC 3.3.2.9, 3.3.2.10
   5,6-epoxytetraene + H2O <=> lipoxin A4  (endoplasmic reticulum)
   Genes: EPHX2 or EPHX1
   Evidence: PMID 9870464, 11323741

67. HMR_0994, EC 1.14.14.1
   11,14,15-THETA <=> 11h-14,15-EETA + H2O  (cytosol)
   Genes: CYP3A43 or CYP2D6 or CYP3A5 or CYP2C18 or CYP2E1 or CYP2J2 or CYP19A1 or CYP1B1 or CYP2C9 or CYP2C8 or CYP1A1 or CYP1A2 or CYP4B1 or CYP2U1 or CYP3A4 or CYP3A7 or CYP2S1 or CYP4F11 or CYP4Z1 or CYP4F12 or CYP4X1 or CYP4F8 or CYP2B6 or CYP2F1 or CYP2A13 or CYP2A7 or CYP2A6

68. HMR_0995, EC 1.14.99.1
   arachidonate + H+ + NADPH + O2 => 15(R)-HETE + H2O + NADP+  (cytosol)
   Genes: PTGS2 or PTGS1

69. HMR_0998, EC 1.13.11.34
   15(R)-HETE + O2 => (5S,6S)-epoxy-(15R)-hydroxy-ETE + H2O  (cytosol)
   Genes: ALOX5
   Evidence: PMID 11323741, 9870464

70. HMR_1002, EC 3.3.2.9, 3.3.2.10
   (5S,6S)-epoxy-(15R)-hydroxy-ETE + H2O <=> 15-epi-lipoxin A4  (cytosol)
   Genes: EPHX2 or EPHX1
   Evidence: PMID 11323741, 9870464

71. HMR_1006, EC 3.3.2.9, 3.3.2.10
   (5S,6S)-epoxy-(15R)-hydroxy-ETE + H2O <=> 15-epi-lipoxin B4  (cytosol)
   Genes: EPHX2 or EPHX1
   Evidence: PMID 11323741, 9870464

72. HMR_0997, EC 1.14.99.1
   arachidonate + H+ + NADPH + O2 => 15(R)-HETE + H2O + NADP+  (endoplasmic reticulum)
   Genes: PTGS2 or PTGS1

73. HMR_1000, EC 1.13.11.34
   15(R)-HETE + O2 => (5S,6S)-epoxy-(15R)-hydroxy-ETE + H2O  (endoplasmic reticulum)
   Genes: ALOX5
   Evidence: PMID 11323741, 9870464

74. HMR_1004, EC 3.3.2.9, 3.3.2.10
   (5S,6S)-epoxy-(15R)-hydroxy-ETE + H2O <=> 15-epi-lipoxin A4  (endoplasmic reticulum)
   Genes: EPHX2 or EPHX1
   Evidence: PMID 11323741, 9870464

75. HMR_1008, EC 3.3.2.9, 3.3.2.10
   (5S,6S)-epoxy-(15R)-hydroxy-ETE + H2O <=> 15-epi-lipoxin B4  (endoplasmic reticulum)
   Genes: EPHX2 or EPHX1
   Evidence: PMID 11323741, 9870464

76. HMR_1013, EC 1.13.11.34
   14,15-DiHETE + 2 H+ + O2 => H2O + lipoxin B4  (cytosol)
   Genes: ALOX5
   Evidence: PMID 9870464, 11323741

77. HMR_1014, EC 1.13.11.34
   14,15-DiHETE + 2 H+ + O2 => H2O + lipoxin B4  (nucleus)
   Genes: ALOX5
   Evidence: PMID 9870464, 11323741

78. HMR_1029, EC 1.13.11.31
   arachidonate + O2 => 12(S)-HPETE  (cytosol)
   Genes: ALOX12

79. Arachidonate 12-Lipoxygenase, EC 1.13.11.31
   12(S)-HPETE + 2 GSH => 12(S)-HETE + GSSG + H2O  (cytosol)
   Genes: ALOX12

80. HMR_1071, EC 1.14.13.30
   12(S)-HETE + H+ + NADPH + O2 => 12,20-diHETE + H2O + NADP+  (cytosol)
   Genes: CYP4F11 or CYP4F22 or CYP4F2 or CYP4F8 or CYP4F3
   Evidence: PMID 3040745

81. HMR_1073, EC 1.13.11.31
   12(S)-HETE + 2 H+ + O2 => 11,12-dihydroxy-(5E,7E,9E,14Z)-eicosatetraenoate + H2O  (cytosol)
   Genes: ALOX12

82. HMR_1074, EC 1.3.1.-
   12(S)-HETE + H+ + NADH <=> 12-hetre + NAD+  (cytosol)
   Genes: PTGR1 or HSD17B12 or TECRL

83. HMR_1075, EC 1.13.11.34
   12(S)-HETE + 2 H+ + O2 => H2O + leukotriene B4  (cytosol)
   Genes: ALOX5
   Evidence: PMID 9837935, 2377602, 10224163

84. HMR_1043, EC 1.11.1.9
   12(S)-HPETE <=> hepoxilin A3  (cytosol)
   Genes: GPX7 or PRDX6 or GPX8 or GPX4 or GPX2 or GPX6 or GPX3 or GPX5 or GPX1
   Evidence: PMID 9837935, 3942774, 2377602, 10224163

85. HMR_1050, EC 2.5.1.18
   GSH + hepoxilin A3 <=> hepoxilin A3-c  (cytosol)
   Genes: MGST1 or GSTO2 or GSTP1 or MGST2 or GSTT2 or GSTZ1 or GSTT2B or GSTM1 or GSTM5 or GSTM3 or MGST3 or PTGES or GSTO1 or HPGDS or GSTM4 or GSTA4 or GSTA3 or GSTA5 or GSTK1 or GSTM2 or GSTA1 or GSTA2
   Evidence: PMID 9755286

86. HMR_1055, EC 3.3.2.9, 3.3.2.10
   H2O + hepoxilin A3 <=> trioxilin A3  (cytosol)
   Genes: EPHX2 or EPHX1
   Evidence: PMID 3942774

87. HMR_1059, EC 1.14.13.30
   H+ + hepoxilin A3 + NADPH + O2 => 20-OH-hepoxilin A3 + H2O + NADP+  (cytosol)
   Genes: CYP4F11 or CYP4F22 or CYP4F2 or CYP4F8 or CYP4F3
   Evidence: PMID 9837935, 2377602, 10224163

88. Arachidonate:Oxygen 12-Oxidoreductase, EC 1.13.11.31
   arachidonate + O2 => 12(S)-HPETE  (extracellular)
   Genes: ALOX12

89. HMR_1045, EC 1.11.1.9
   12(S)-HPETE <=> hepoxilin A3  (extracellular)
   Genes: GPX7 or PRDX6 or GPX8 or GPX4 or GPX2 or GPX6 or GPX3 or GPX5 or GPX1
   Evidence: PMID 9837935, 3942774, 2377602, 10224163

90. Arachidonate:Oxygen 12-Oxidoreductase, EC 1.13.11.31
   arachidonate + O2 => 12(S)-HPETE  (endoplasmic reticulum)
   Genes: ALOX12

91. Arachidonate 12-Lipoxygenase, EC 1.13.11.31
   12(S)-HPETE + 2 GSH => 12(S)-HETE + GSSG + H2O  (endoplasmic reticulum)
   Genes: ALOX12

92. HMR_1072, EC 1.14.13.30
   12(S)-HETE + H+ + NADPH + O2 => 12,20-diHETE + H2O + NADP+  (endoplasmic reticulum)
   Genes: CYP4F11 or CYP4F22 or CYP4F2 or CYP4F8 or CYP4F3
   Evidence: PMID 3040745

93. Arachidonate 5-Lipoxygenase, EC 1.13.11.34
   12(S)-HETE + 2 H+ + O2 => H2O + leukotriene B4  (endoplasmic reticulum)
   Genes: ALOX5
   Evidence: PMID 9837935, 2377602, 10224163

94. HMR_1049, EC 1.11.1.9
   12(S)-HPETE <=> hepoxilin A3  (endoplasmic reticulum)
   Genes: GPX7 or PRDX6 or GPX8 or GPX4 or GPX2 or GPX6 or GPX3 or GPX5 or GPX1
   Evidence: PMID 9837935, 3942774, 2377602, 10224163

95. HMR_1057, EC 3.3.2.9, 3.3.2.10
   H2O + hepoxilin A3 <=> trioxilin A3  (endoplasmic reticulum)
   Genes: EPHX2 or EPHX1
   Evidence: PMID 3942774

96. HMR_1061, EC 1.14.13.30
   H+ + hepoxilin A3 + NADPH + O2 => 20-OH-hepoxilin A3 + H2O + NADP+  (endoplasmic reticulum)
   Genes: CYP4F11 or CYP4F22 or CYP4F2 or CYP4F8 or CYP4F3
   Evidence: PMID 9837935, 2377602, 10224163

97. HMR_1062, EC 1.13.11.31
   arachidonate + O2 => 8(S)-HPETE  (cytosol)
   Genes: ALOX12

98. HMR_1063, EC 1.13.11.31
   8(S)-HPETE + 2 GSH => 8(S)-HETE + GSSG + H2O  (cytosol)
   Genes: ALOX12

99. HMR_1064, EC 1.13.11.31
   arachidonate + O2 => (11R)-HPETE  (cytosol)
   Genes: ALOX12

100. HMR_3015, EC 3.1.2.2, 3.1.2.22
   arachidonyl-CoA + H2O => arachidonate + CoA + H+  (peroxisome)
   Genes: ACOT7 or ACOT2 or PPT1 or BAAT or ACOT4 or ACOT1 or ACOT6 or PPT2 or EGFL8
   Evidence: PMID 10092594, 6151837

101. Arachidonate 15-Lipoxygenase, EC 1.13.11.33
   arachidonate + O2 => 15(S)-HPETE  (peroxisome)
   Genes: ALOX15 or ALOX15B

102. HMR_1018, EC 1.13.11.34
   15(S)-HPETE + O2 => 5,6-epoxytetraene + H2O2  (peroxisome)
   Genes: ALOX5
   Evidence: PMID 9870464, 11323741

103. HMR_1023, EC 3.3.2.9, 3.3.2.10
   5,6-epoxytetraene + H2O <=> lipoxin B4  (peroxisome)
   Genes: EPHX2 or EPHX1
   Evidence: PMID 11323741, 9870464

104. HMR_1028, EC 3.3.2.9, 3.3.2.10
   5,6-epoxytetraene + H2O <=> lipoxin A4  (peroxisome)
   Genes: EPHX2 or EPHX1
   Evidence: PMID 9870464, 11323741

105. HMR_0996, EC 1.14.99.1
   arachidonate + H+ + NADPH + O2 => 15(R)-HETE + H2O + NADP+  (peroxisome)
   Genes: PTGS2 or PTGS1

106. HMR_0999, EC 1.13.11.34
   15(R)-HETE + O2 => (5S,6S)-epoxy-(15R)-hydroxy-ETE + H2O  (peroxisome)
   Genes: ALOX5
   Evidence: PMID 11323741, 9870464

107. HMR_1003, EC 3.3.2.9, 3.3.2.10
   (5S,6S)-epoxy-(15R)-hydroxy-ETE + H2O <=> 15-epi-lipoxin A4  (peroxisome)
   Genes: EPHX2 or EPHX1
   Evidence: PMID 11323741, 9870464

108. HMR_1007, EC 3.3.2.9, 3.3.2.10
   (5S,6S)-epoxy-(15R)-hydroxy-ETE + H2O <=> 15-epi-lipoxin B4  (peroxisome)
   Genes: EPHX2 or EPHX1
   Evidence: PMID 11323741, 9870464

109. HMR_1034, EC 1.13.11.31
   arachidonate + O2 => 12(S)-HPETE  (peroxisome)
   Genes: ALOX12

110. HMR_1048, EC 1.11.1.9
   12(S)-HPETE <=> hepoxilin A3  (peroxisome)
   Genes: GPX7 or PRDX6 or GPX8 or GPX4 or GPX2 or GPX6 or GPX3 or GPX5 or GPX1
   Evidence: PMID 9837935, 3942774, 2377602, 10224163

111. HMR_1054, EC 2.5.1.18
   GSH + hepoxilin A3 <=> hepoxilin A3-c  (peroxisome)
   Genes: MGST1 or GSTO2 or GSTP1 or MGST2 or GSTT2 or GSTZ1 or GSTT2B or GSTM1 or GSTM5 or GSTM3 or MGST3 or PTGES or GSTO1 or HPGDS or GSTM4 or GSTA4 or GSTA3 or GSTA5 or GSTK1 or GSTM2 or GSTA1 or GSTA2
   Evidence: PMID 9755286

112. HMR_1058, EC 3.3.2.9, 3.3.2.10
   H2O + hepoxilin A3 <=> trioxilin A3  (peroxisome)
   Genes: EPHX2 or EPHX1
   Evidence: PMID 3942774

Genes: CYP3A43, CYP2D6, CYP3A5, CYP2C18, CYP2E1, CYP2J2, CYP19A1, CYP1B1, CYP2C9, CYP2C8, CYP1A1, CYP1A2, CYP4B1, CYP2U1, CYP3A4, CYP3A7, CYP2S1, CYP4F11, CYP4Z1, CYP4F12, CYP4X1, CYP4F8, CYP2B6, CYP2F1, CYP2A13, CYP2A7, CYP2A6, EPHX2, EPHX1, ALOX5, GPX7, PRDX6, GPX8, GPX4, GPX2, GPX6, GPX3, GPX5, GPX1, ALOX12, CYP4F22, CYP4F2, CYP4F3, DHRS4, CBR1, CBR3, ALOX15, ALOX15B, PTGS2, PTGS1, MGST1, GSTO2, GSTP1, MGST2, GSTT2, GSTZ1, GSTT2B, GSTM1, GSTM5, GSTM3, MGST3, PTGES, GSTO1, HPGDS, GSTM4, GSTA4, GSTA3, GSTA5, GSTK1, GSTM2, GSTA1, GSTA2, ACAA1, HSD17B10, HADHA, ACOX3, ACOT7, ACOT8, ACOT2, ECHS1, SLC27A1, HSD17B4, BAAT, HADHB, HADH, SLC27A2, SLC27A3, AASDH, ACOX1, ACSF2, SLC27A4, ACAA2, ACSF3, ACOT4, ACOT1, AMACR, PTGR1, HSD17B12, TECRL, PPT1, ACOT6, PPT2, EGFL8